One subsystem of Model Exported from COBRA Toolbox (emilpaulitz/PCM), a genome-scale metabolic model of Arabidopsis thaliana: 8 reactions and 52 genes.

1. NADH:monodehydroascorbate oxidoreductase, EC 1.6.5.4
   Nicotinamide adenine dinucleotide - reduced + H+, proton + 2 Monodehydroascorbate -> Nicotinamide adenine dinucleotide + 2 Ascorbate  (chloroplast)
   Genes: LOC100836159

2. L-ascorbate:hydrogen-peroxide oxidoreductase, EC 1.11.1.11
   Hydrogen peroxide + Ascorbate -> 2 H2O, water + Dehydroascorbate  (chloroplast)
   Genes: LOC100836915 or LOC100836984 or lcl_NC_016133.3_prot_XP_003575129.1_6344 or lcl_NC_016133.3_prot_XP_010235542.1_6343 or lcl_NC_016135.3_prot_XP_003579783.1_1169 or lcl_NC_016135.3_prot_XP_024312113.1_1168

3. photosystem II, EC 1.10.3.9
   2 H2O, water [chloroplast] + 4 H+, proton [chloroplast] + 4 Photon [chloroplast] + 2 Plastoquinone-9 [chloroplast] -> O2, oxygen [chloroplast] + 2 Plastoquinol-9 [chloroplast] + 4 H+, proton [thylakoidLumen]
   Genes: (lcl_NC_011032.1_prot_YP_002000468.1_2 and psbK and lcl_NC_011032.1_prot_YP_002000472.1_6 and lcl_NC_011032.1_prot_YP_002000476.1_10 and lcl_NC_011032.1_prot_YP_002000473.1_7 and lcl_NC_011032.1_prot_YP_002000474.1_8 and lcl_NC_011032.1_prot_YP_002000475.1_9 and lcl_NC_011032.1_prot_YP_002000500.1_34 and lcl_NC_011032.1_prot_YP_002000501.1_35 and lcl_NC_011032.1_prot_YP_002000502.1_36 and lcl_NC_011032.1_prot_YP_002000503.1_37 and lcl_NC_011032.1_prot_YP_002000511.1_45 and lcl_NC_011032.1_prot_YP_002000512.1_46 and lcl_NC_011032.1_prot_YP_002000513.1_47 and lcl_NC_011032.1_prot_YP_002000514.1_48 and PSBP-1 and lcl_NC_016132.3_prot_XP_003564708.1_7583 and PSBY and PSBR and PSBX and PSBW and PSBTN and PSBO2 and PSBQ-2) or (lcl_NC_011032.1_prot_YP_002000468.1_2 and psbK and lcl_NC_011032.1_prot_YP_002000472.1_6 and lcl_NC_011032.1_prot_YP_002000476.1_10 and lcl_NC_011032.1_prot_YP_002000473.1_7 and lcl_NC_011032.1_prot_YP_002000474.1_8 and lcl_NC_011032.1_prot_YP_002000475.1_9 and lcl_NC_011032.1_prot_YP_002000500.1_34 and lcl_NC_011032.1_prot_YP_002000501.1_35 and lcl_NC_011032.1_prot_YP_002000502.1_36 and lcl_NC_011032.1_prot_YP_002000503.1_37 and lcl_NC_011032.1_prot_YP_002000511.1_45 and lcl_NC_011032.1_prot_YP_002000512.1_46 and lcl_NC_011032.1_prot_YP_002000513.1_47 and lcl_NC_011032.1_prot_YP_002000514.1_48 and PSBP-1 and lcl_NC_016132.3_prot_XP_003564708.1_7583 and PSBY and PSBR and PSBX and PSBW and PSBTN and PSBO2 and PSBQA) or (lcl_NC_011032.1_prot_YP_002000468.1_2 and psbK and lcl_NC_011032.1_prot_YP_002000472.1_6 and lcl_NC_011032.1_prot_YP_002000476.1_10 and lcl_NC_011032.1_prot_YP_002000473.1_7 and lcl_NC_011032.1_prot_YP_002000474.1_8 and lcl_NC_011032.1_prot_YP_002000475.1_9 and lcl_NC_011032.1_prot_YP_002000500.1_34 and lcl_NC_011032.1_prot_YP_002000501.1_35 and lcl_NC_011032.1_prot_YP_002000502.1_36 and lcl_NC_011032.1_prot_YP_002000503.1_37 and lcl_NC_011032.1_prot_YP_002000511.1_45 and lcl_NC_011032.1_prot_YP_002000512.1_46 and lcl_NC_011032.1_prot_YP_002000513.1_47 and lcl_NC_011032.1_prot_YP_002000514.1_48 and PSBP-1 and lcl_NC_016132.3_prot_XP_003564708.1_7583 and PSBY and PSBR and PSBX and PSBW and PSBTN and PSBQ-2 and PSBO1) or (lcl_NC_011032.1_prot_YP_002000468.1_2 and psbK and lcl_NC_011032.1_prot_YP_002000472.1_6 and lcl_NC_011032.1_prot_YP_002000476.1_10 and lcl_NC_011032.1_prot_YP_002000473.1_7 and lcl_NC_011032.1_prot_YP_002000474.1_8 and lcl_NC_011032.1_prot_YP_002000475.1_9 and lcl_NC_011032.1_prot_YP_002000500.1_34 and lcl_NC_011032.1_prot_YP_002000501.1_35 and lcl_NC_011032.1_prot_YP_002000502.1_36 and lcl_NC_011032.1_prot_YP_002000503.1_37 and lcl_NC_011032.1_prot_YP_002000511.1_45 and lcl_NC_011032.1_prot_YP_002000512.1_46 and lcl_NC_011032.1_prot_YP_002000513.1_47 and lcl_NC_011032.1_prot_YP_002000514.1_48 and PSBP-1 and lcl_NC_016132.3_prot_XP_003564708.1_7583 and PSBY and PSBR and PSBX and PSBW and PSBTN and PSBQA and PSBO1)

4. superoxide:superoxide oxidoreductase, EC 1.15.1.1
   2 H+, proton + 2 Superoxide <-> O2, oxygen + Hydrogen peroxide  (chloroplast)
   Genes: LOC100831056

5. Mehler reaction, oxygen reduction from PSI, EC 1.97.1.12
   O2, oxygen + Reduced ferredoxin -> Oxidized ferredoxin + Superoxide  (chloroplast)
   Genes: (lcl_NC_011032.1_prot_YP_002000486.1_20 and lcl_NC_011032.1_prot_YP_002000487.1_21 and lcl_NC_011032.1_prot_YP_002000496.1_30 and psaJ and lcl_NC_011032.1_prot_YP_002000536.1_70 and PSAD-2 and PSAO and PSAK and PSAF and PSAH2 and lcl_NC_016134.3_prot_XP_010238283.2_4408 and PSAE-2 and PSI-P and PSAL and PSAN) or (lcl_NC_011032.1_prot_YP_002000486.1_20 and lcl_NC_011032.1_prot_YP_002000487.1_21 and lcl_NC_011032.1_prot_YP_002000496.1_30 and psaJ and lcl_NC_011032.1_prot_YP_002000536.1_70 and PSAD-2 and PSAO and PSAK and PSAF and lcl_NC_016134.3_prot_XP_010238283.2_4408 and PSAE-2 and PSI-P and PSAH-1 and PSAL and PSAN) or (lcl_NC_011032.1_prot_YP_002000486.1_20 and lcl_NC_011032.1_prot_YP_002000487.1_21 and lcl_NC_011032.1_prot_YP_002000496.1_30 and psaJ and lcl_NC_011032.1_prot_YP_002000536.1_70 and PSAD-2 and PSAO and PSAK and PSAF and PSAH2 and lcl_NC_016134.3_prot_XP_010238283.2_4408 and PSI-P and PSAL and PSAE-1 and PSAN) or (lcl_NC_011032.1_prot_YP_002000486.1_20 and lcl_NC_011032.1_prot_YP_002000487.1_21 and lcl_NC_011032.1_prot_YP_002000496.1_30 and psaJ and lcl_NC_011032.1_prot_YP_002000536.1_70 and PSAO and PSAK and PSAF and PSAH2 and lcl_NC_016134.3_prot_XP_010238283.2_4408 and PSAE-2 and PSI-P and PSAD-1 and PSAL and PSAN) or (lcl_NC_011032.1_prot_YP_002000486.1_20 and lcl_NC_011032.1_prot_YP_002000487.1_21 and lcl_NC_011032.1_prot_YP_002000496.1_30 and psaJ and lcl_NC_011032.1_prot_YP_002000536.1_70 and PSAD-2 and PSAO and PSAK and PSAF and lcl_NC_016134.3_prot_XP_010238283.2_4408 and PSI-P and PSAH-1 and PSAL and PSAE-1 and PSAN) or (lcl_NC_011032.1_prot_YP_002000486.1_20 and lcl_NC_011032.1_prot_YP_002000487.1_21 and lcl_NC_011032.1_prot_YP_002000496.1_30 and psaJ and lcl_NC_011032.1_prot_YP_002000536.1_70 and PSAO and PSAK and PSAF and lcl_NC_016134.3_prot_XP_010238283.2_4408 and PSAE-2 and PSI-P and PSAH-1 and PSAD-1 and PSAL and PSAN) or (lcl_NC_011032.1_prot_YP_002000486.1_20 and lcl_NC_011032.1_prot_YP_002000487.1_21 and lcl_NC_011032.1_prot_YP_002000496.1_30 and psaJ and lcl_NC_011032.1_prot_YP_002000536.1_70 and PSAO and PSAK and PSAF and PSAH2 and lcl_NC_016134.3_prot_XP_010238283.2_4408 and PSI-P and PSAD-1 and PSAL and PSAE-1 and PSAN) or (lcl_NC_011032.1_prot_YP_002000486.1_20 and lcl_NC_011032.1_prot_YP_002000487.1_21 and lcl_NC_011032.1_prot_YP_002000496.1_30 and psaJ and lcl_NC_011032.1_prot_YP_002000536.1_70 and PSAO and PSAK and PSAF and lcl_NC_016134.3_prot_XP_010238283.2_4408 and PSI-P and PSAH-1 and PSAD-1 and PSAL and PSAE-1 and PSAN)

6. photosystem I, EC 1.97.1.12
   Oxidized ferredoxin + Photon + Reduced plastocyanin -> Reduced ferredoxin + Oxidized plastocyanin  (chloroplast)
   Genes: (lcl_NC_011032.1_prot_YP_002000486.1_20 and lcl_NC_011032.1_prot_YP_002000487.1_21 and lcl_NC_011032.1_prot_YP_002000496.1_30 and psaJ and lcl_NC_011032.1_prot_YP_002000536.1_70 and PSAD-2 and PSAO and PSAK and PSAF and PSAH2 and lcl_NC_016134.3_prot_XP_010238283.2_4408 and PSAE-2 and PSI-P and PSAL and PSAN) or (lcl_NC_011032.1_prot_YP_002000486.1_20 and lcl_NC_011032.1_prot_YP_002000487.1_21 and lcl_NC_011032.1_prot_YP_002000496.1_30 and psaJ and lcl_NC_011032.1_prot_YP_002000536.1_70 and PSAD-2 and PSAO and PSAK and PSAF and lcl_NC_016134.3_prot_XP_010238283.2_4408 and PSAE-2 and PSI-P and PSAH-1 and PSAL and PSAN) or (lcl_NC_011032.1_prot_YP_002000486.1_20 and lcl_NC_011032.1_prot_YP_002000487.1_21 and lcl_NC_011032.1_prot_YP_002000496.1_30 and psaJ and lcl_NC_011032.1_prot_YP_002000536.1_70 and PSAD-2 and PSAO and PSAK and PSAF and PSAH2 and lcl_NC_016134.3_prot_XP_010238283.2_4408 and PSI-P and PSAL and PSAE-1 and PSAN) or (lcl_NC_011032.1_prot_YP_002000486.1_20 and lcl_NC_011032.1_prot_YP_002000487.1_21 and lcl_NC_011032.1_prot_YP_002000496.1_30 and psaJ and lcl_NC_011032.1_prot_YP_002000536.1_70 and PSAO and PSAK and PSAF and PSAH2 and lcl_NC_016134.3_prot_XP_010238283.2_4408 and PSAE-2 and PSI-P and PSAD-1 and PSAL and PSAN) or (lcl_NC_011032.1_prot_YP_002000486.1_20 and lcl_NC_011032.1_prot_YP_002000487.1_21 and lcl_NC_011032.1_prot_YP_002000496.1_30 and psaJ and lcl_NC_011032.1_prot_YP_002000536.1_70 and PSAD-2 and PSAO and PSAK and PSAF and lcl_NC_016134.3_prot_XP_010238283.2_4408 and PSI-P and PSAH-1 and PSAL and PSAE-1 and PSAN) or (lcl_NC_011032.1_prot_YP_002000486.1_20 and lcl_NC_011032.1_prot_YP_002000487.1_21 and lcl_NC_011032.1_prot_YP_002000496.1_30 and psaJ and lcl_NC_011032.1_prot_YP_002000536.1_70 and PSAO and PSAK and PSAF and lcl_NC_016134.3_prot_XP_010238283.2_4408 and PSAE-2 and PSI-P and PSAH-1 and PSAD-1 and PSAL and PSAN) or (lcl_NC_011032.1_prot_YP_002000486.1_20 and lcl_NC_011032.1_prot_YP_002000487.1_21 and lcl_NC_011032.1_prot_YP_002000496.1_30 and psaJ and lcl_NC_011032.1_prot_YP_002000536.1_70 and PSAO and PSAK and PSAF and PSAH2 and lcl_NC_016134.3_prot_XP_010238283.2_4408 and PSI-P and PSAD-1 and PSAL and PSAE-1 and PSAN) or (lcl_NC_011032.1_prot_YP_002000486.1_20 and lcl_NC_011032.1_prot_YP_002000487.1_21 and lcl_NC_011032.1_prot_YP_002000496.1_30 and psaJ and lcl_NC_011032.1_prot_YP_002000536.1_70 and PSAO and PSAK and PSAF and lcl_NC_016134.3_prot_XP_010238283.2_4408 and PSI-P and PSAH-1 and PSAD-1 and PSAL and PSAE-1 and PSAN)

7. rxn02280, EC 1.11.1.11
   2 Monodehydroascorbate <-> Ascorbate + Dehydroascorbate  (chloroplast)
   Genes: LOC100836915 or LOC100836984 or lcl_NC_016133.3_prot_XP_003575129.1_6344 or lcl_NC_016133.3_prot_XP_010235542.1_6343 or lcl_NC_016135.3_prot_XP_003579783.1_1169 or lcl_NC_016135.3_prot_XP_024312113.1_1168

8. L-ascorbate peroxidase, EC 1.11.1.11
   Hydrogen peroxide + 2 Ascorbate -> 2 H2O, water + 2 Monodehydroascorbate  (chloroplast)
   Genes: LOC100836915 or LOC100836984 or lcl_NC_016133.3_prot_XP_003575129.1_6344 or lcl_NC_016133.3_prot_XP_010235542.1_6343 or lcl_NC_016135.3_prot_XP_003579783.1_1169 or lcl_NC_016135.3_prot_XP_024312113.1_1168

Genes: LOC100836159, LOC100831056, LOC100836915, LOC100836984, lcl_NC_016133.3_prot_XP_003575129.1_6344, lcl_NC_016133.3_prot_XP_010235542.1_6343, lcl_NC_016135.3_prot_XP_003579783.1_1169, lcl_NC_016135.3_prot_XP_024312113.1_1168, lcl_NC_011032.1_prot_YP_002000486.1_20, lcl_NC_011032.1_prot_YP_002000487.1_21, lcl_NC_011032.1_prot_YP_002000496.1_30, psaJ, lcl_NC_011032.1_prot_YP_002000536.1_70, PSAD-2, PSAO, PSAK, PSAF, PSAH2, lcl_NC_016134.3_prot_XP_010238283.2_4408, PSAE-2, PSI-P, PSAL, PSAN, PSAH-1, PSAE-1, PSAD-1, lcl_NC_011032.1_prot_YP_002000468.1_2, psbK, lcl_NC_011032.1_prot_YP_002000472.1_6, lcl_NC_011032.1_prot_YP_002000476.1_10, lcl_NC_011032.1_prot_YP_002000473.1_7, lcl_NC_011032.1_prot_YP_002000474.1_8, lcl_NC_011032.1_prot_YP_002000475.1_9, lcl_NC_011032.1_prot_YP_002000500.1_34, lcl_NC_011032.1_prot_YP_002000501.1_35, lcl_NC_011032.1_prot_YP_002000502.1_36, lcl_NC_011032.1_prot_YP_002000503.1_37, lcl_NC_011032.1_prot_YP_002000511.1_45, lcl_NC_011032.1_prot_YP_002000512.1_46, lcl_NC_011032.1_prot_YP_002000513.1_47, lcl_NC_011032.1_prot_YP_002000514.1_48, PSBP-1, lcl_NC_016132.3_prot_XP_003564708.1_7583, PSBY, PSBR, PSBX, PSBW, PSBTN, PSBO2, PSBQ-2, PSBQA, PSBO1

Subsystem: Water-water cycle